One subsystem of 2025-01-21-mbm-glucose-gf (C-CoMP-STC/GEM-mit1002), a genome-scale metabolic model of an organism or community that the file does not name: 20 reactions and 9 genes.
The model file names no subsystems; reactions are grouped by the subsystem or pathway that their identifiers have in BiGG, VMH, KEGG or MetaCyc, so a group may be only a fragment of its pathway.

1. Transport of cytidine, extracellular
   H+ [extracellular space] + Cytidine [extracellular space] <-> H+ [cytosol] + Cytidine [cytosol]
   Genes: 1195_gene

2. nonpolar-amino-acid-transporting ATPase, EC 3.6.3.22
   H2O [cytosol] + ATP [cytosol] + L-Leucine [extracellular space] -> ADP [cytosol] + Phosphate [cytosol] + H+ [cytosol] + L-Leucine [cytosol]
   Genes: 2579_gene

3. oligopeptide-transporting ATPase, EC 3.6.3.23
   H2O [cytosol] + ATP [cytosol] + Cys-Gly [extracellular space] -> ADP [cytosol] + Phosphate [cytosol] + H+ [cytosol] + Cys-Gly [cytosol]
   Genes: 2835_gene

4. Transport of deoxyadenosine, extracellular
   H+ [extracellular space] + Deoxyadenosine [extracellular space] <-> H+ [cytosol] + Deoxyadenosine [cytosol]
   Genes: 1195_gene

5. D-xylose transport in via proton symport
   H+ [extracellular space] + Xylose [extracellular space] <-> H+ [cytosol] + Xylose [cytosol]
   Genes: 3723_gene

6. Glycine betaine transport via proton symport, reversible, EC 2.A.1.6.-
   H+ [extracellular space] + BET [extracellular space] <-> H+ [cytosol] + BET [cytosol]
   Genes: 73_gene

7. manganese transport in via proton symport, EC 2.A.55.-.-
   Mn2+ [extracellular space] + H+ [extracellular space] -> Mn2+ [cytosol] + H+ [cytosol]
   Genes: 3070_gene

8. nonpolar-amino-acid-transporting ATPase, EC 3.6.3.22
   H2O [cytosol] + ATP [cytosol] + L-Isoleucine [extracellular space] -> ADP [cytosol] + Phosphate [cytosol] + H+ [cytosol] + L-Isoleucine [cytosol]
   Genes: 2579_gene

9. nonpolar-amino-acid-transporting ATPase, EC 3.6.3.22
   H2O [cytosol] + ATP [cytosol] + L-Valine [extracellular space] -> ADP [cytosol] + Phosphate [cytosol] + H+ [cytosol] + L-Valine [cytosol]
   Genes: 2579_gene

10. Adenosylcobalamin transport via ABC system (periplasm), EC 3.6.3.33
   H2O [cytosol] + ATP [cytosol] + Calomide [extracellular space] -> ADP [cytosol] + Phosphate [cytosol] + H+ [cytosol] + Calomide [cytosol]
   Genes: 3039_gene and 1341_gene

11. D-alanyl-D-alanine (DalaDala) transport via ABC system (periplasm), EC 3.6.3.23
   H2O [cytosol] + ATP [cytosol] + Ala-Ala [extracellular space] -> ADP [cytosol] + Phosphate [cytosol] + H+ [cytosol] + Ala-Ala [cytosol]
   Genes: 2835_gene

12. choline transport via proton symport (periplasm)
   H+ [extracellular space] + Choline [extracellular space] <-> H+ [cytosol] + Choline [cytosol]
   Genes: 73_gene

13. Cob(1)alamin transport via ABC system (periplasm), EC 3.6.3.33
   H2O [cytosol] + ATP [cytosol] + Cbl [extracellular space] -> ADP [cytosol] + Phosphate [cytosol] + H+ [cytosol] + Cbl [cytosol]
   Genes: 3039_gene and 1341_gene

14. L-carnitine outward transport (H+ antiport)
   H+ [extracellular space] + Carnitine [extracellular space] <-> H+ [cytosol] + Carnitine [cytosol]
   Genes: 73_gene

15. L-threonine efflux transport via proton antiport (periplasm)
   H+ [extracellular space] + L-Threonine [cytosol] -> H+ [cytosol] + L-Threonine [extracellular space]
   Genes: 2268_gene

16. L-homoserineserine efflux via proton symport
   H+ [extracellular space] + L-Homoserine [cytosol] -> H+ [cytosol] + L-Homoserine [extracellular space]
   Genes: 2268_gene

17. acetate reversible transport via proton symport, EC 2.A.1.13.-
   Acetate [extracellular space] + H+ [extracellular space] <-> Acetate [cytosol] + H+ [cytosol]

18. formate transport in via proton symport
   Formate [extracellular space] + H+ [extracellular space] <-> Formate [cytosol] + H+ [cytosol]

19. acetaldehyde transport via diffusion (extracellular to periplasm)
   Acetaldehyde [cytosol] <-> Acetaldehyde [extracellular space]

20. hydrogen transport via diffusion (extracellular to periplasm)
   H2 [cytosol] <-> H2 [extracellular space]

Subsystem: Transport, Inner Membrane